Pathway: Purine metabolism - Micromonospora sp. L5
KEGG pathway mil00230
Organism: Micromonospora sp. L5 (Prokaryotes > Bacteria > Actinomycetota > Micromonospora)
Derived from the reference map by orthology, which does not show that the pathway is active here.
Class: Metabolism > Nucleotide metabolism

## De novo purine biosynthesis, PRPP + glutamine => IMP (module M00048, complete in this genome)
1) 5-Phospho-alpha-D-ribose 1-diphosphate + L-Glutamine => 5-Phosphoribosylamine. 5-Phosphoribosylamine + Diphosphate + L-Glutamate <=> L-Glutamine + 5-Phospho-alpha-D-ribose 1-diphosphate + H2O (R01072, EC 2.4.2.14). Catalysed by amidophosphoribosyltransferase: ML5_0201.
2) 5-Phosphoribosylamine => 5'-Phosphoribosylglycinamide. ATP + 5-Phosphoribosylamine + Glycine <=> ADP + Orthophosphate + 5'-Phosphoribosylglycinamide (R04144, EC 6.3.4.13). Catalysed by phosphoribosylamine---glycine ligase: ML5_0177.
3) 5'-Phosphoribosylglycinamide => 5'-Phosphoribosyl-N-formylglycinamide. 10-Formyltetrahydrofolate + 5'-Phosphoribosylglycinamide <=> Tetrahydrofolate + 5'-Phosphoribosyl-N-formylglycinamide (R04325, EC 2.1.2.2). Catalysed by phosphoribosylglycinamide formyltransferase 1: ML5_0485.
4) 5'-Phosphoribosyl-N-formylglycinamide => 2-(Formamido)-N1-(5'-phosphoribosyl)acetamidine. ATP + 5'-Phosphoribosyl-N-formylglycinamide + L-Glutamine + H2O <=> ADP + Orthophosphate + 2-(Formamido)-N1-(5'-phosphoribosyl)acetamidine + L-Glutamate (R04463, EC 6.3.5.3). Catalysed by phosphoribosylformylglycinamidine synthase subunit PurS: ML5_0195; phosphoribosylformylglycinamidine synthase subunit PurQ / glutaminase: ML5_0196; phosphoribosylformylglycinamidine synthase subunit PurL: ML5_0197.
5) 2-(Formamido)-N1-(5'-phosphoribosyl)acetamidine => Aminoimidazole ribotide. ATP + 2-(Formamido)-N1-(5'-phosphoribosyl)acetamidine <=> ADP + Orthophosphate + Aminoimidazole ribotide (R04208, EC 6.3.3.1). Catalysed by phosphoribosylformylglycinamidine cyclo-ligase: ML5_0202.
6) Aminoimidazole ribotide => 5-Carboxyamino-1-(5-phospho-D-ribosyl)imidazole. ATP + Aminoimidazole ribotide + HCO3- <=> ADP + Orthophosphate + 5-Carboxyamino-1-(5-phospho-D-ribosyl)imidazole (R07404, EC 6.3.4.18). Catalysed by 5-(carboxyamino)imidazole ribonucleotide synthase: ML5_1185.
7) 5-Carboxyamino-1-(5-phospho-D-ribosyl)imidazole <=> 1-(5-Phospho-D-ribosyl)-5-amino-4-imidazolecarboxylate (R07405, EC 5.4.99.18). Catalysed by 5-(carboxyamino)imidazole ribonucleotide mutase: ML5_1186.
8) 1-(5-Phospho-D-ribosyl)-5-amino-4-imidazolecarboxylate <=> 1-(5'-Phosphoribosyl)-5-amino-4-(N-succinocarboxamide)-imidazole. ATP + 1-(5-Phospho-D-ribosyl)-5-amino-4-imidazolecarboxylate + L-Aspartate <=> ADP + Orthophosphate + 1-(5'-Phosphoribosyl)-5-amino-4-(N-succinocarboxamide)-imidazole (R04591, EC 6.3.2.6). Catalysed by phosphoribosylaminoimidazole-succinocarboxamide synthase: ML5_3020.
9) 1-(5'-Phosphoribosyl)-5-amino-4-(N-succinocarboxamide)-imidazole <=> 1-(5'-Phosphoribosyl)-5-amino-4-imidazolecarboxamide. 1-(5'-Phosphoribosyl)-5-amino-4-(N-succinocarboxamide)-imidazole <=> Fumarate + 1-(5'-Phosphoribosyl)-5-amino-4-imidazolecarboxamide (R04559, EC 4.3.2.2). Catalysed by adenylosuccinate lyase: ML5_0192.
10) 1-(5'-Phosphoribosyl)-5-amino-4-imidazolecarboxamide => 1-(5'-Phosphoribosyl)-5-formamido-4-imidazolecarboxamide. 10-Formyltetrahydrofolate + 1-(5'-Phosphoribosyl)-5-amino-4-imidazolecarboxamide <=> Tetrahydrofolate + 1-(5'-Phosphoribosyl)-5-formamido-4-imidazolecarboxamide (R04560, EC 2.1.2.3). Catalysed by phosphoribosylaminoimidazolecarboxamide formyltransferase / IMP cyclohydrolase: ML5_0484.
11) 1-(5'-Phosphoribosyl)-5-formamido-4-imidazolecarboxamide <=> IMP. IMP + H2O <=> 1-(5'-Phosphoribosyl)-5-formamido-4-imidazolecarboxamide (R01127, EC 3.5.4.10). Catalysed by phosphoribosylaminoimidazolecarboxamide formyltransferase / IMP cyclohydrolase: ML5_0484.

## Guanine ribonucleotide biosynthesis, IMP => GDP,GTP (module M00050, complete in this genome)
1) IMP => Xanthosine 5'-phosphate. IMP + NAD+ + H2O <=> Xanthosine 5'-phosphate + NADH + H+ (R01130, EC 1.1.1.205). Catalysed by IMP dehydrogenase: ML5_0516, ML5_0517.
2) Xanthosine 5'-phosphate => GMP. ATP + Xanthosine 5'-phosphate + Ammonia <=> AMP + Diphosphate + GMP (R01230, EC 6.3.5.2). Catalysed by GMP synthase (glutamine-hydrolysing): ML5_0511. Alternatively: ATP + Xanthosine 5'-phosphate + L-Glutamine + H2O <=> AMP + Diphosphate + GMP + L-Glutamate (R01231, EC 6.3.5.2). Catalysed by GMP synthase (glutamine-hydrolysing): ML5_0511.
3) GMP <=> GDP. ATP + GMP <=> ADP + GDP (R00332, EC 2.7.4.8). Catalysed by guanylate kinase: ML5_2453.
4) GDP <=> GTP. ATP + GDP <=> ADP + GTP (R00330, EC 2.7.4.6). Catalysed by nucleoside-diphosphate kinase: ML5_3399.

## Adenine ribonucleotide biosynthesis, IMP => ADP,ATP (module M00049, complete in this genome)
1) IMP => N6-(1,2-Dicarboxyethyl)-AMP. GTP + IMP + L-Aspartate <=> GDP + Orthophosphate + N6-(1,2-Dicarboxyethyl)-AMP (R01135, EC 6.3.4.4). Catalysed by adenylosuccinate synthase: ML5_0175, ML5_0184.
2) N6-(1,2-Dicarboxyethyl)-AMP => AMP. N6-(1,2-Dicarboxyethyl)-AMP <=> Fumarate + AMP (R01083, EC 4.3.2.2). Catalysed by adenylosuccinate lyase: ML5_0192.
3) AMP <=> ADP. ATP + AMP <=> 2 ADP (R00127, EC 2.7.4.3). Catalysed by adenylate kinase: ML5_0598.
4) ADP <=> ATP. ATP + NDP <=> ADP + Nucleoside triphosphate (R00331, EC 2.7.4.6). Catalysed by nucleoside-diphosphate kinase: ML5_3399.

## Deoxyribonucleotide biosynthesis, ADP/GDP/CDP/UDP => dATP/dGTP/dCTP/dUTP (module M00053, complete in this genome)
1) ADP => dADP. dADP + Thioredoxin disulfide + H2O <=> Thioredoxin + ADP (R02017, EC 1.17.4.1). Catalysed by ribonucleoside-diphosphate reductase alpha chain: ML5_1817, ML5_5768; ribonucleoside-diphosphate reductase beta chain: ML5_5769.
2) dADP <=> dATP. ATP + dADP <=> ADP + dATP (R01137, EC 2.7.4.6). Catalysed by nucleoside-diphosphate kinase: ML5_3399.
3) New starting compound: GDP => dGDP. dGDP + Thioredoxin disulfide + H2O <=> GDP + Thioredoxin (R02019, EC 1.17.4.1). Catalysed by ribonucleoside-diphosphate reductase alpha chain: ML5_1817, ML5_5768; ribonucleoside-diphosphate reductase beta chain: ML5_5769.
4) dGDP <=> dGTP. ATP + dGDP <=> ADP + dGTP (R01857, EC 2.7.4.6). Catalysed by nucleoside-diphosphate kinase: ML5_3399.
5) New starting compound: CDP => dCDP. dCDP + Thioredoxin disulfide + H2O <=> Thioredoxin + CDP (R02024, EC 1.17.4.1). Catalysed by ribonucleoside-diphosphate reductase alpha chain: ML5_1817, ML5_5768; ribonucleoside-diphosphate reductase beta chain: ML5_5769.
6) dCDP => dCTP. ATP + dCDP <=> ADP + dCTP (R02326, EC 2.7.4.6). Catalysed by nucleoside-diphosphate kinase: ML5_3399.
7) New starting compound: UDP => dUDP. dUDP + Thioredoxin disulfide + H2O <=> Thioredoxin + UDP (R02018, EC 1.17.4.1). Catalysed by ribonucleoside-diphosphate reductase alpha chain: ML5_1817, ML5_5768; ribonucleoside-diphosphate reductase beta chain: ML5_5769.
8) dUDP => dUTP. ATP + dUDP <=> ADP + dUTP (R02331, EC 2.7.4.6). Catalysed by nucleoside-diphosphate kinase: ML5_3399.

## Adenine ribonucleotide degradation, AMP => Urate (module M00958, partly present)
1) AMP => IMP. Reaction R00181. No gene is listed for this step.
2) IMP => Inosine. IMP + H2O <=> Inosine + Orthophosphate (R01126, EC 3.1.3.5). Catalysed by 5'-nucleotidase: ML5_2561; 5'-nucleotidase: ML5_4065; 5'/3'-nucleotidase: ML5_2130.
3) From the substrate of step 1: AMP => Adenosine. AMP + H2O <=> Adenosine + Orthophosphate (R00183, EC 3.1.3.5). Catalysed by 5'-nucleotidase: ML5_2561; 5'-nucleotidase: ML5_4065; 5'/3'-nucleotidase: ML5_2130.
4) Adenosine => Inosine. Adenosine + H2O <=> Inosine + Ammonia (R01560, EC 3.5.4.4). Catalysed by adenosine deaminase: ML5_1029.
5) Inosine <=> Hypoxanthine. Inosine + Orthophosphate <=> Hypoxanthine + alpha-D-Ribose 1-phosphate (R01863, EC 2.4.2.1). Catalysed by purine-nucleoside phosphorylase: ML5_2534.
6) Hypoxanthine => Xanthine. Reaction R01768 or R01769. No gene is listed for this step.
7) Xanthine => Urate. Reaction R02103 or R02107. No gene is listed for this step.

## Guanine ribonucleotide degradation, GMP => Urate (module M00959, partly present)
1) GMP => Guanosine. GMP + H2O <=> Guanosine + Orthophosphate (R01227, EC 3.1.3.5). Catalysed by 5'-nucleotidase: ML5_2561; 5'-nucleotidase: ML5_4065; 5'/3'-nucleotidase: ML5_2130.
2) Guanosine <=> Guanine. Guanosine + Orthophosphate <=> Guanine + alpha-D-Ribose 1-phosphate (R02147, EC 2.4.2.1). Catalysed by purine-nucleoside phosphorylase: ML5_2534.
3) Guanine => Xanthine. Reaction R01676. No gene is listed for this step.
4) Xanthine => Urate. Reaction R02103 or R02107. No gene is listed for this step.

## Further reactions
- (S)-Allantoin <=> Allantoate. (S)-Allantoin + H2O <=> Allantoate (R02425, EC 3.5.2.5). Catalysed by allantoinase: ML5_4647.
- D-Ribose 5-phosphate => 5-Phospho-alpha-D-ribose 1-diphosphate. ATP + D-Ribose 5-phosphate <=> AMP + 5-Phospho-alpha-D-ribose 1-diphosphate (R01049, EC 2.7.6.1). Catalysed by ribose-phosphate pyrophosphokinase: ML5_0996, ML5_3022.
- 1-(5'-Phosphoribosyl)-5-amino-4-imidazolecarboxamide <=> 5-Amino-4-imidazolecarboxyamide. 1-(5'-Phosphoribosyl)-5-amino-4-imidazolecarboxamide + Diphosphate <=> 5-Amino-4-imidazolecarboxyamide + 5-Phospho-alpha-D-ribose 1-diphosphate (R04378, EC 2.4.2.7). Catalysed by adenine phosphoribosyltransferase: ML5_0114, ML5_2406.
- Hypoxanthine => IMP. IMP + Diphosphate <=> Hypoxanthine + 5-Phospho-alpha-D-ribose 1-diphosphate (R01132, EC 2.4.2.8). Catalysed by hypoxanthine phosphoribosyltransferase: ML5_2608.
- Adenine <=> Deoxyadenosine. Deoxyadenosine + Orthophosphate <=> Adenine + 2-Deoxy-D-ribose 1-phosphate (R02557, EC 2.4.2.1). Catalysed by purine-nucleoside phosphorylase: ML5_2534.
- dAMP <=> dADP. ATP + dAMP <=> ADP + dADP (R01547, EC 2.7.4.3). Catalysed by adenylate kinase: ML5_0598.
- dAMP <=> Deoxyadenosine. dAMP + H2O <=> Deoxyadenosine + Orthophosphate (R02088, EC 3.1.3.5). Catalysed by 5'-nucleotidase: ML5_2561; 5'-nucleotidase: ML5_4065; 5'/3'-nucleotidase: ML5_2130.
- Deoxyadenosine => Deoxyinosine. Deoxyadenosine + H2O <=> Deoxyinosine + Ammonia (R02556, EC 3.5.4.4). Catalysed by adenosine deaminase: ML5_1029.
- Deoxyinosine <=> Hypoxanthine. Deoxyinosine + Orthophosphate <=> Hypoxanthine + 2-Deoxy-D-ribose 1-phosphate (R02748, EC 2.4.2.1). Catalysed by purine-nucleoside phosphorylase: ML5_2534.
- AMP <=> Adenine. AMP + Diphosphate <=> Adenine + 5-Phospho-alpha-D-ribose 1-diphosphate (R00190, EC 2.4.2.7). Catalysed by adenine phosphoribosyltransferase: ML5_0114, ML5_2406.
- Adenosine <=> AMP. ATP + Adenosine <=> ADP + AMP (R00185, EC 2.7.1.20). Catalysed by adenosine kinase: ML5_3727.
- Adenosine <=> Adenine. Adenosine + Orthophosphate <=> Adenine + alpha-D-Ribose 1-phosphate (R01561, EC 2.4.2.1). Catalysed by purine-nucleoside phosphorylase: ML5_2534.
- Xanthine => Xanthosine 5'-phosphate. Xanthosine 5'-phosphate + Diphosphate <=> Xanthine + 5-Phospho-alpha-D-ribose 1-diphosphate (R02142, EC 2.4.2.8). Catalysed by hypoxanthine phosphoribosyltransferase: ML5_2608.
- Xanthosine 5'-phosphate => Xanthosine. Xanthosine 5'-phosphate + H2O <=> Xanthosine + Orthophosphate (R02719, EC 3.1.3.5). Catalysed by 5'-nucleotidase: ML5_2561; 5'-nucleotidase: ML5_4065; 5'/3'-nucleotidase: ML5_2130.
- Xanthosine <=> Xanthine. Xanthosine + Orthophosphate <=> Xanthine + alpha-D-Ribose 1-phosphate (R02297, EC 2.4.2.1). Catalysed by purine-nucleoside phosphorylase: ML5_2534.
- Urea => HCO3- + Ammonia. Urea + 2 H2O <=> HCO3- + 2 Ammonia (R13420, EC 3.5.1.5). Catalysed by urease subunit alpha: ML5_3776; urease subunit beta: ML5_3775; urease subunit gamma: ML5_3774.
- ADP => P1,P4-Bis(5'-adenosyl)tetraphosphate. ADP + ATP <=> Orthophosphate + P1,P4-Bis(5'-adenosyl)tetraphosphate (R00126, EC 2.7.7.53). Catalysed by ATP adenylyltransferase: ML5_2363.
- 3',5'-Cyclic AMP => AMP. 3',5'-Cyclic AMP + H2O <=> AMP (R00191, EC 3.1.4.53). Catalysed by 3',5'-cyclic-AMP phosphodiesterase: ML5_2559.
- GMP => IMP. IMP + Ammonia + NADP+ <=> GMP + NADPH + H+ (R01134, EC 1.7.1.7). Catalysed by GMP reductase: ML5_1072.
- Guanine => GMP. GMP + Diphosphate <=> Guanine + 5-Phospho-alpha-D-ribose 1-diphosphate (R01229, EC 2.4.2.8). Catalysed by hypoxanthine phosphoribosyltransferase: ML5_2608.
- dGTP => dGMP. dGTP + H2O <=> dGMP + Diphosphate (R01855, EC 3.6.1.-). Catalysed by XTP/dITP diphosphohydrolase: ML5_1424.
- dGMP <=> Deoxyguanosine. dGMP + H2O <=> Deoxyguanosine + Orthophosphate (R01968, EC 3.1.3.5). Catalysed by 5'-nucleotidase: ML5_2561; 5'-nucleotidase: ML5_4065; 5'/3'-nucleotidase: ML5_2130.
- dGMP <=> dGDP. ATP + dGMP <=> ADP + dGDP (R02090, EC 2.7.4.8). Catalysed by guanylate kinase: ML5_2453.
- N6-Succino-2-amino-2'-deoxyadenylate => dZMP. N6-Succino-2-amino-2'-deoxyadenylate <=> dZMP + Fumarate (R12851, EC 4.3.2.2). Catalysed by adenylosuccinate lyase: ML5_0192.
- dZMP => dZDP. dZMP + ATP <=> dZDP + ADP (R12852, EC 2.7.4.8). Catalysed by guanylate kinase: ML5_2453.
- dZDP => dZTP. dZDP + ATP <=> dZTP + ADP (R12853, EC 2.7.4.6). Catalysed by nucleoside-diphosphate kinase: ML5_3399.
- Deoxyguanosine <=> Guanine. Deoxyguanosine + Orthophosphate <=> Guanine + 2-Deoxy-D-ribose 1-phosphate (R01969, EC 2.4.2.1). Catalysed by purine-nucleoside phosphorylase: ML5_2534.
- dGTP => Deoxyguanosine. dGTP + H2O <=> Deoxyguanosine + Triphosphate (R01856, EC 3.1.5.1). Catalysed by dGTPase: ML5_2232, ML5_3489.
- GTP => Guanosine 3'-diphosphate 5'-triphosphate. ATP + GTP <=> AMP + Guanosine 3'-diphosphate 5'-triphosphate (R00429, EC 2.7.6.5). Catalysed by GTP diphosphokinase / guanosine-3',5'-bis(diphosphate) 3'-diphosphatase: ML5_2407, ML5_3745.
- Guanosine 3'-diphosphate 5'-triphosphate <=> Guanosine 3',5'-bis(diphosphate). Guanosine 3'-diphosphate 5'-triphosphate + H2O <=> Guanosine 3',5'-bis(diphosphate) + Orthophosphate (R03409, EC 3.6.1.11, 3.6.1.40). Catalysed by exopolyphosphatase / guanosine-5'-triphosphate,3'-diphosphate pyrophosphatase: ML5_1138, ML5_2827.
- Guanosine 3',5'-bis(diphosphate) <=> GDP. Guanosine 3',5'-bis(diphosphate) + H2O <=> GDP + Diphosphate (R00336, EC 3.1.7.2). Catalysed by GTP diphosphokinase / guanosine-3',5'-bis(diphosphate) 3'-diphosphatase: ML5_2407, ML5_3745.
- IDP <=> ITP. ATP + IDP <=> ADP + ITP (R00722, EC 2.7.4.6). Catalysed by nucleoside-diphosphate kinase: ML5_3399.
- ITP => IMP. ITP + H2O <=> IMP + Diphosphate (R00720, EC 3.6.1.66). Catalysed by XTP/dITP diphosphohydrolase: ML5_1424.
- ADP-ribose => D-Ribose 5-phosphate. ADP-ribose + H2O <=> AMP + D-Ribose 5-phosphate (R01054, EC 3.6.1.13). Catalysed by ADP-ribose diphosphatase: ML5_3132.
- alpha-D-Ribose 1-phosphate <=> D-Ribose 5-phosphate (R01057, EC 5.4.2.2). Catalysed by phosphoglucomutase: ML5_2218.
- XTP => Xanthosine 5'-phosphate. XTP + H2O <=> Xanthosine 5'-phosphate + Diphosphate (R02720, EC 3.6.1.66). Catalysed by XTP/dITP diphosphohydrolase: ML5_1424.
- dIDP <=> dITP. ATP + dIDP <=> ADP + dITP (R03530, EC 2.7.4.6). Catalysed by nucleoside-diphosphate kinase: ML5_3399.
- dITP => 2'-Deoxyinosine 5'-phosphate. dITP + H2O <=> 2'-Deoxyinosine 5'-phosphate + Diphosphate (R03531, EC 3.6.1.66). Catalysed by XTP/dITP diphosphohydrolase: ML5_1424.
- 2',3'-Cyclic AMP => 3'-AMP. 2',3'-Cyclic AMP + H2O <=> 3'-AMP (R03537, EC 3.1.4.16). Catalysed by 2',3'-cyclic-nucleotide 2'-phosphodiesterase / 3'-nucleotidase: ML5_5150.
- 3'-AMP => Adenosine. 3'-AMP + H2O <=> Adenosine + Orthophosphate (R01562, EC 3.1.3.6). Catalysed by 2',3'-cyclic-nucleotide 2'-phosphodiesterase / 3'-nucleotidase: ML5_5150; 5'/3'-nucleotidase: ML5_2130.
- 2',3'-Cyclic GMP => Guanosine 3'-phosphate. 2',3'-Cyclic GMP + H2O <=> Guanosine 3'-phosphate (R05135, EC 3.1.4.16). Catalysed by 2',3'-cyclic-nucleotide 2'-phosphodiesterase / 3'-nucleotidase: ML5_5150.
- Guanosine 3'-phosphate => Guanosine. Guanosine 3'-phosphate + H2O <=> Guanosine + Orthophosphate (R02148, EC 3.1.3.6). Catalysed by 2',3'-cyclic-nucleotide 2'-phosphodiesterase / 3'-nucleotidase: ML5_5150; 5'/3'-nucleotidase: ML5_2130.
- Sulfate => Adenylyl sulfate. ATP + Sulfate <=> Diphosphate + Adenylyl sulfate (R00529, EC 2.7.7.4). Catalysed by sulfate adenylyltransferase subunit 1: ML5_1001; sulfate adenylyltransferase subunit 2: ML5_1000; sulfate adenylyltransferase: ML5_0471.
- Adenylyl sulfate => P1,P4-Bis(5'-adenosyl)tetraphosphate. Adenylyl sulfate + ATP <=> Sulfate + P1,P4-Bis(5'-adenosyl)tetraphosphate (R01618, EC 2.7.7.53). Catalysed by ATP adenylyltransferase: ML5_2363.

## Modules complete in this genome
- De novo purine biosynthesis, PRPP + glutamine => IMP (M00048)
- Adenine ribonucleotide biosynthesis, IMP => ADP,ATP (M00049)
- Guanine ribonucleotide biosynthesis, IMP => GDP,GTP (M00050)
- Deoxyribonucleotide biosynthesis, ADP/GDP/CDP/UDP => dATP/dGTP/dCTP/dUTP (M00053)
- PRPP biosynthesis, ribose-5P => PRPP (M00005)
